Faecalibacterium prausnitzii A2-165 (pvilaca/metabolicmodels): CELL WALL
Organism: Faecalibacterium prausnitzii
34 reactions.

1. N-Acetyl-D-glucosamine transport via PEP:Pyr PTS  (periplasm) (ACGAptspp)
   Phosphoenolpyruvate [cytosol] + N-Acetyl-D-glucosamine [extraorganism] -> Pyruvate [cytosol] + N-Acetyl-D-glucosamine 6-phosphate [cytosol]

2. N-acetylmannosamine 6-phosphate epimerase (AMANAPEr), EC 5.1.3.9
   N-Acetyl-D-mannosamine 6-phosphate <-> N-Acetyl-D-glucosamine 6-phosphate  (cytosol)

3. N-acetylglucosamine-6-phosphate deacetylase (AGDC), EC 3.5.1.25
   H2O + N-Acetyl-D-glucosamine 6-phosphate -> Acetate + D-Glucosamine 6-phosphate  (cytosol)

4. glucosamine-6-phosphate deaminase (G6PDA), EC 3.5.99.6
   H2O + D-Glucosamine 6-phosphate -> Ammonium + D-Fructose 6-phosphate  (cytosol)

5. glutamine-fructose-6-phosphate transaminase (GF6PTA), EC 2.6.1.16
   D-Fructose 6-phosphate + L-Glutamine -> L-Glutamate + D-Glucosamine 6-phosphate  (cytosol)

6. glutamate racemase (GLUR), EC 5.1.1.3
   D-Glutamate <-> L-Glutamate  (cytosol)

7. phosphoglucosamine mutase (PGAMT), EC 5.4.2.10
   D-Glucosamine 1-phosphate <-> D-Glucosamine 6-phosphate  (cytosol)

8. NAD-dependent deacetylase (RHEA_12175)
   Ammonium + D-Fructose 6-phosphate -> H2O + D-Glucosamine 6-phosphate  (cytosol)

9. 1-deoxy-D-xylulose 5-phosphate synthase (DXPS), EC 2.2.1.7
   H+ + Pyruvate + Glyceraldehyde 3-phosphate -> CO2 + 1-deoxy-D-xylulose 5-phosphate  (cytosol)

10. N-Acetyl-D-glucosamine transport via diffusion (extracellular to periplasm) (ACGAabcpp)
   ATP [cytosol] + H2O [cytosol] + N-Acetyl-D-glucosamine [extraorganism] -> ADP [cytosol] + H+ [cytosol] + Phosphate [cytosol] + N-Acetyl-D-glucosamine [cytosol]

11. UDP-N-acetylglucosamine 1-carboxyvinyltransferase (UAGCVT), EC 2.5.1.7
   Phosphoenolpyruvate + UDP-N-acetyl-D-glucosamine -> Phosphate + UDP-N-acetyl-3-O-(1-carboxyvinyl)-D-glucosamine  (cytosol)

12. UDP-N-acetylenolpyruvoylglucosamine reductase (UAPGR), EC 1.1.1.158
   H+ + NADPH + UDP-N-acetyl-3-O-(1-carboxyvinyl)-D-glucosamine -> NADP+ + UDP-N-acetylmuramate  (cytosol)

13. UDP-N-acetylmuramoyl-L-alanine synthetase (UAMAS), EC 6.3.2.8
   ATP + L-Alanine + UDP-N-acetylmuramate -> ADP + H+ + Phosphate + UDP-N-acetylmuramoyl-L-alanine  (cytosol)

14. UDP-N-acetylmuramoyl-L-alanyl-D-glutamate synthetase (UAMAGS), EC 6.3.2.9
   ATP + D-Glutamate + UDP-N-acetylmuramoyl-L-alanine -> ADP + H+ + Phosphate + UDP-N-acetylmuramoyl-L-alanyl-D-glutamate  (cytosol)

15. UDP-N-acetylmuramoyl-L-alanyl-D-glutamyl-meso-2,6-diaminopimelate synthetase (UAAGDS), EC 6.3.2.13
   ATP + meso-2,6-Diaminoheptanedioate + UDP-N-acetylmuramoyl-L-alanyl-D-glutamate -> ADP + H+ + Phosphate + UDP-N-acetylmuramoyl-L-alanyl-D-gamma-glutamyl-meso-2,6-diaminopimelate  (cytosol)

16. UDP-N-acetylmuramoyl-L-alanyl-D-glutamyl-meso-2,6-diaminopimeloyl-D-alanyl-D-alanine synthetase (UGMDDS), EC 6.3.2.10
   ATP + UDP-N-acetylmuramoyl-L-alanyl-D-gamma-glutamyl-meso-2,6-diaminopimelate + D-Alanyl-D-alanine -> ADP + H+ + Phosphate + UDP-N-acetylmuramoyl-L-alanyl-D-glutamyl-meso-2,6-diaminopimeloyl-D-alanyl-D-alanine  (cytosol)

17. phospho-N-acetylmuramoyl-pentapeptide-transferase (meso-2,6-diaminopimelate) (PAPPT3), EC 2.7.8.13
   UDP-N-acetylmuramoyl-L-alanyl-D-glutamyl-meso-2,6-diaminopimeloyl-D-alanyl-D-alanine + Undecaprenyl phosphate -> UMP + Undecaprenyl-diphospho-N-acetylmuramoyl-L-alanyl-D-glutamyl-meso-2,6-diaminopimeloyl-D-alanyl-D-alanine  (cytosol)

18. UDP-N-acetylglucosamine-N-acetylmuramyl-(pentapeptide)pyrophosphoryl-undecaprenol N-acetylglucosamine transferase (UAGPT3), EC 2.4.1.227
   UDP-N-acetyl-D-glucosamine + Undecaprenyl-diphospho-N-acetylmuramoyl-L-alanyl-D-glutamyl-meso-2,6-diaminopimeloyl-D-alanyl-D-alanine -> H+ + UDP + Undecaprenyl-diphospho-N-acetylmuramoyl-(N-acetylglucosamine)-L-ala-D-glu-meso-2,6-diaminopimeloyl-D-ala-D-ala  (cytosol)

19. peptidoglycan glycosyltransferase (RXN_11302), EC 3.4.16.4
   2 H2O + Undecaprenyl-diphospho-N-acetylmuramoyl-(N-acetylglucosamine)-L-ala-D-glu-meso-2,6-diaminopimeloyl-D-ala-D-ala -> Undecaprenyl diphosphate + 2 D-Alanine + Crosslinked peptideglycan  (cytosol)

20. undecaprenyl-diphosphatase (UDCPDP), EC 3.6.1.27
   H2O + Undecaprenyl diphosphate -> H+ + Phosphate + Undecaprenyl phosphate  (cytosol)

21. alanine racemase (ALAR), EC 5.1.1.1
   L-Alanine <-> D-Alanine  (cytosol)

22. D-alanine-D-alanine ligase (reversible) (ALAALAr), EC 6.3.2.4
   ATP + 2 D-Alanine <-> ADP + H+ + Phosphate + D-Alanyl-D-alanine  (cytosol)

23. N-Acetylneuraminate lyase (ACNML), EC 4.1.3.3
   N-Acetylneuraminate -> Pyruvate + N-Acetyl-D-mannosamine  (cytosol)

24. UTP-glucose-1-phosphate uridylyltransferase (irreversible) (GALUi), EC 2.7.7.9
   H+ + D-Glucose 1-phosphate + UTP -> Diphosphate + UDPglucose  (cytosol)

25. 4-(cytidine 5'-diphospho)-2-C-methyl-D-erythritol kinase (CDPMEK), EC 2.7.1.148
   ATP + 4-(cytidine 5'-diphospho)-2-C-methyl-D-erythritol -> ADP + H+ + 2-phospho-4-(cytidine 5'-diphospho)-2-C-methyl-D-erythritol  (cytosol)

26. 2C-methyl-D-erythritol 2,4 cyclodiphosphate dehydratase (MECDPDH2)
   NADH + 2-C-methyl-D-erythritol 2,4-cyclodiphosphate -> H2O + NAD+ + 1-hydroxy-2-methyl-2-(E)-butenyl 4-diphosphate  (cytosol)

27. 1-hydroxy-2-methyl-2-(E)-butenyl 4-diphosphate reductase (dmpp) (DMPPS), EC 1.17.1.2
   H+ + NADH + 1-hydroxy-2-methyl-2-(E)-butenyl 4-diphosphate -> H2O + NAD+ + Dimethylallyl diphosphate  (cytosol)

28. dimethylallyltranstransferase (DMATT), EC 2.5.1.1
   Dimethylallyl diphosphate + Isopentenyl diphosphate -> Diphosphate + Geranyl diphosphate  (cytosol)

29. geranyltranstransferase (GRTT), EC 2.5.1.10
   Isopentenyl diphosphate + Geranyl diphosphate -> Diphosphate + Farnesyl diphosphate  (cytosol)

30. Undecaprenyl diphosphate synthase (UDCPDPS), EC 2.5.1, 2.5.1.31, 2.5.1.
   8 Isopentenyl diphosphate + Farnesyl diphosphate -> 8 Diphosphate + Undecaprenyl diphosphate  (cytosol)

31. 1-hydroxy-2-methyl-2-(E)-butenyl 4-diphosphate reductase (ipdp) (IPDPS), EC 1.17.1.2
   H+ + NADH + 1-hydroxy-2-methyl-2-(E)-butenyl 4-diphosphate -> H2O + NAD+ + Isopentenyl diphosphate  (cytosol)

32. trans-hexaprenyltranstransferase (HEXTT), EC 2.5.1.-
   Isopentenyl diphosphate + all-trans-Hexaprenyl diphosphate -> Diphosphate + all-trans-Heptaprenyl diphosphate  (cytosol)

33. tripeptide (LalaDgluMdap) transport via ABC system (periplasm) (3PEPTabcpp)
   ATP [cytosol] + H2O [cytosol] + L-alanine-D-glutamate-meso-2,6-diaminoheptanedioate [extraorganism] -> ADP [cytosol] + H+ [cytosol] + Phosphate [cytosol] + L-alanine-D-glutamate-meso-2,6-diaminoheptanedioate [cytosol]

34. tetrapeptide (LalaDgluMdapDala) transport via ABC system (periplasm) (4PEPTabcpp)
   ATP [cytosol] + H2O [cytosol] + L-alanine-D-glutamate-meso-2,6-diaminoheptanedioate-D-alanine [extraorganism] -> ADP [cytosol] + H+ [cytosol] + Phosphate [cytosol] + L-alanine-D-glutamate-meso-2,6-diaminoheptanedioate-D-alanine [cytosol]